# Phosphatidylcholine Biosynthesis PC(20:5(5Z,8Z,11Z,14Z,17Z)/22:6(4Z,7Z,10Z,13Z,16Z,19Z)) (SMP0080817, PW081833)

Organism: Bos taurus
Category: Metabolic
Propagated by homology from PW015663

## Description
Phosphatidylcholines (PC) are a class of phospholipids that incorporate a phosphocholine headgroup into a diacylglycerol backbone. They are the most abundant phospholipid in eukaryotic cell membranes and has both structural and signalling roles. In eukaryotes, there exist two phosphatidylcholine biosynthesis pathways: the Kennedy pathway and the methylation pathway. The Kennedy pathway begins with the direct phosphorylation of free choline into phosphocholine followed by conversion into CDP-choline and subsequently phosphatidylcholine. It is the major synthesis route in animals. The methylation pathway involves the 3 successive methylations of phosphatidylethanolamine to form phosphatidylcholine. The first reaction of the Kennedy pathway involves the cytosol-localized enzyme choline/ethanolamine kinase catalyzing the conversion of choline into phosphocholine. Second, choline-phosphate cytidylyltransferase, localized to the endoplasmic reticulum membrane, catalyzes the conversion of phosphocholine to CDP-choline. Last, choline/ethanolaminephosphotransferase catalyzes phosphatidylcholine biosynthesis from CDP-choline. It requires either magnesium or manganese ions as cofactors. A parallel Kennedy pathway forms phosphatidylethanolamine from ethanolamine - the only difference being a different enzyme, ethanolamine-phosphate cytidylyltransferase, catalyzing the second step. Phosphatidylethanolamine is also synthesized from phosphatidylserine in the mitochondrial membrane by phosphatidylserine decarboxylase. Phosphatidylethanolamine funnels into the methylation pathway in which phosphatidylethanolamine N-methyltransferase (PEMT) then catalyzes three sequential N-methylation steps to convert phosphatidylethanolamine to phosphatidylcholine. PEMT uses S-adenosyl-L-methionine as a methyl donor.

## Reactions and transport
1. PS(20:5(5Z,8Z,11Z,14Z,17Z)/22:6(4Z,7Z,10Z,13Z,16Z,19Z)) => PE(20:5(5Z,8Z,11Z,14Z,17Z)/22:6(4Z,7Z,10Z,13Z,16Z,19Z)) + Carbon dioxide; catalyst: Phosphatidylserine decarboxylase proenzyme, mitochondrial (PISD)
2. Transport: PE(20:5(5Z,8Z,11Z,14Z,17Z)/22:6(4Z,7Z,10Z,13Z,16Z,19Z)) [Endoplasmic Reticulum Membrane] => PE(20:5(5Z,8Z,11Z,14Z,17Z)/22:6(4Z,7Z,10Z,13Z,16Z,19Z)) [Mitochondrial membrane]
3. Transport: PE(20:5(5Z,8Z,11Z,14Z,17Z)/22:6(4Z,7Z,10Z,13Z,16Z,19Z)) [Mitochondrial Inner Membrane] => PE(20:5(5Z,8Z,11Z,14Z,17Z)/22:6(4Z,7Z,10Z,13Z,16Z,19Z)) [Mitochondrial membrane]
4. PE(20:5(5Z,8Z,11Z,14Z,17Z)/22:6(4Z,7Z,10Z,13Z,16Z,19Z)) + S-Adenosylmethionine => S-Adenosylhomocysteine + PE-NMe(20:5(5Z,8Z,11Z,14Z,17Z)/22:6(4Z,7Z,10Z,13Z,16Z,19Z)); catalyst: Phosphatidylethanolamine N-methyltransferase (PEMT)
5. PE-NMe(20:5(5Z,8Z,11Z,14Z,17Z)/22:6(4Z,7Z,10Z,13Z,16Z,19Z)) + S-Adenosylmethionine => S-Adenosylhomocysteine + PE-NMe2(20:5(5Z,8Z,11Z,14Z,17Z)/22:6(4Z,7Z,10Z,13Z,16Z,19Z)); catalyst: Phosphatidylethanolamine N-methyltransferase (PEMT); EC 2.1.1.71
6. PE-NMe2(20:5(5Z,8Z,11Z,14Z,17Z)/22:6(4Z,7Z,10Z,13Z,16Z,19Z)) + S-Adenosylmethionine => S-Adenosylhomocysteine + PC(20:5(5Z,8Z,11Z,14Z,17Z)/22:6(4Z,7Z,10Z,13Z,16Z,19Z)); catalyst: Phosphatidylethanolamine N-methyltransferase (PEMT); EC 2.1.1.71
7. Transport: PC(20:5(5Z,8Z,11Z,14Z,17Z)/22:6(4Z,7Z,10Z,13Z,16Z,19Z)) [Endoplasmic Reticulum Membrane] => PC(20:5(5Z,8Z,11Z,14Z,17Z)/22:6(4Z,7Z,10Z,13Z,16Z,19Z)) [Mitochondrial membrane]
8. Ethanolamine + Adenosine triphosphate => Adenosine diphosphate + Hydrogen Ion + O-Phosphoethanolamine; catalyst: Choline kinase alpha (CHKA); EC 2.7.1.82
9. Cytidine triphosphate + O-Phosphoethanolamine => CDP-Ethanolamine + Pyrophosphate; catalyst: Ethanolamine-phosphate cytidylyltransferase (PCYT2); EC 2.7.7.14
10. CDP-Ethanolamine + DG(20:5(5Z,8Z,11Z,14Z,17Z)/22:6(4Z,7Z,10Z,13Z,16Z,19Z)/0:0) => Cytidine monophosphate + PE(20:5(5Z,8Z,11Z,14Z,17Z)/22:6(4Z,7Z,10Z,13Z,16Z,19Z)); catalyst: Ethanolaminephosphotransferase 1 (SELENOI)
11. Choline + Adenosine triphosphate => Adenosine diphosphate + Phosphorylcholine; catalyst: Choline kinase alpha (CHKA)
12. Cytidine triphosphate + Phosphorylcholine => CDP-Choline + Pyrophosphate; catalyst: Ethanolamine-phosphate cytidylyltransferase (PCYT2); EC 2.7.7.15
13. CDP-Choline + DG(20:5(5Z,8Z,11Z,14Z,17Z)/22:6(4Z,7Z,10Z,13Z,16Z,19Z)/0:0) => Cytidine monophosphate + PC(20:5(5Z,8Z,11Z,14Z,17Z)/22:6(4Z,7Z,10Z,13Z,16Z,19Z)) + Hydrogen Ion; catalyst: Ethanolaminephosphotransferase 1 (SELENOI)

## Proteins
Phosphatidylethanolamine N-methyltransferase (PEMT, Q7YRH6); Phosphatidylserine decarboxylase proenzyme, mitochondrial (PISD, Q58DH2); Ethanolamine-phosphate cytidylyltransferase (PCYT2, Q5EA75); Choline kinase alpha (CHKA, F1MI39); Ethanolaminephosphotransferase 1 (SELENOI, Q17QM4)

## Metabolites
Adenosine diphosphate; Adenosine triphosphate; CDP-Choline; CDP-Ethanolamine; Carbon dioxide; Choline; Cytidine monophosphate; Cytidine triphosphate; DG(20:5(5Z,8Z,11Z,14Z,17Z)/22:6(4Z,7Z,10Z,13Z,16Z,19Z)/0:0); Ethanolamine; Hydrogen Ion; O-Phosphoethanolamine; PC(20:5(5Z,8Z,11Z,14Z,17Z)/22:6(4Z,7Z,10Z,13Z,16Z,19Z)); PE(20:5(5Z,8Z,11Z,14Z,17Z)/22:6(4Z,7Z,10Z,13Z,16Z,19Z)); PE-NMe(20:5(5Z,8Z,11Z,14Z,17Z)/22:6(4Z,7Z,10Z,13Z,16Z,19Z)); PE-NMe2(20:5(5Z,8Z,11Z,14Z,17Z)/22:6(4Z,7Z,10Z,13Z,16Z,19Z)); PS(20:5(5Z,8Z,11Z,14Z,17Z)/22:6(4Z,7Z,10Z,13Z,16Z,19Z)); Phosphorylcholine; Pyrophosphate; S-Adenosylhomocysteine; S-Adenosylmethionine